A KEGG organism pathway
Organism: Chlamydia trachomatis D/SotonD6 (Prokaryotes > Bacteria > Chlamydiota > Chlamydia)
The steps and any description are KEGG's general ones. This genome's genes are matched to them by orthology.

## Reactions
3-Methyl-2-oxobutanoic acid => L-Valine. L-Valine + H2O + NAD+ <=> 3-Methyl-2-oxobutanoic acid + Ammonia + NADH + H+ (R01434, EC 1.4.1.9). Catalysed by leucine dehydrogenase: SOTOND6_00826.
(S)-3-Methyl-2-oxopentanoic acid => L-Isoleucine. L-Isoleucine + NAD+ + H2O <=> (S)-3-Methyl-2-oxopentanoic acid + Ammonia + NADH + H+ (R02196, EC 1.4.1.9). Catalysed by leucine dehydrogenase: SOTOND6_00826.
L-Leucine <=> 4-Methyl-2-oxopentanoate. L-Leucine + H2O + NAD+ <=> 4-Methyl-2-oxopentanoate + Ammonia + NADH + H+ (R01088, EC 1.4.1.9). Catalysed by leucine dehydrogenase: SOTOND6_00826.

Name of this pathway: Valine, leucine and isoleucine biosynthesis - Chlamydia trachomatis D/SotonD6
KEGG pathway ctrt00290
Class: Metabolism > Amino acid metabolism
